Metabolic pathways - Proteus appendicitidis (part 4 of 7)
KEGG pathway papp01100
Organism: Proteus appendicitidis (Prokaryotes > Bacteria > Enterobacteria > Proteus)
Projected from a reference pathway through KEGG orthologs, so not all of it need apply to this organism.
Only part of this genome's gene assignments is listed here.

Pyruvate oxidation, pyruvate => acetyl-CoA (module M00307, complete in this genome):
1) Pyruvate + Thiamin diphosphate => 2-(alpha-Hydroxyethyl)thiamine diphosphate. Pyruvate + Thiamin diphosphate <=> 2-(alpha-Hydroxyethyl)thiamine diphosphate + CO2 (R00014, EC 1.2.4.1, 2.2.1.6). Catalysed by pyruvate dehydrogenase E1 component: aceE (QQS39_13730); acetolactate synthase I/II/III large subunit: ilvG, ilvB, alsS; acetolactate synthase I/III small subunit: ilvN; acetolactate synthase II small subunit: ilvM.
2) 2-(alpha-Hydroxyethyl)thiamine diphosphate + Enzyme N6-(lipoyl)lysine <=> [Dihydrolipoyllysine-residue acetyltransferase] S-acetyldihydrolipoyllysine + Thiamin diphosphate (R03270, EC 1.2.4.1). Catalysed by pyruvate dehydrogenase E1 component: aceE.
3) [Dihydrolipoyllysine-residue acetyltransferase] S-acetyldihydrolipoyllysine => Acetyl-CoA + Enzyme N6-(dihydrolipoyl)lysine. Acetyl-CoA + Enzyme N6-(dihydrolipoyl)lysine <=> CoA + [Dihydrolipoyllysine-residue acetyltransferase] S-acetyldihydrolipoyllysine (R02569, EC 2.3.1.12). Catalysed by pyruvate dehydrogenase E2 component (dihydrolipoyllysine-residue acetyltransferase): aceF (QQS39_13725).
* Alternative to steps 1-3: Pyruvate <=> Acetyl-CoA. Pyruvate + CoA + NAD+ <=> Acetyl-CoA + CO2 + NADH + H+ (R00209, EC 1.2.1.104). Catalysed by pyruvate dehydrogenase E1 component: aceE; dihydrolipoyl dehydrogenase: lpdA; pyruvate dehydrogenase E2 component (dihydrolipoyllysine-residue acetyltransferase): aceF. Alternatively: 2 Reduced ferredoxin + Acetyl-CoA + CO2 + 2 H+ <=> 2 Oxidized ferredoxin + Pyruvate + CoA (R01196, EC 1.2.7.1). Catalysed by pyruvate-ferredoxin/flavodoxin oxidoreductase: nifJ (QQS39_09205). Alternatively: Pyruvate + CoA + Oxidized flavodoxin <=> Acetyl-CoA + CO2 + Reduced flavodoxin (R10866, EC 1.2.8.1). Catalysed by pyruvate-ferredoxin/flavodoxin oxidoreductase: nifJ.
4) Enzyme N6-(dihydrolipoyl)lysine <=> Enzyme N6-(lipoyl)lysine. Reaction R07618 (lpdA), as in step 3 of module M00011.

Glycogen biosynthesis, glucose-1P => glycogen/starch (module M00854, complete in this genome):
1) D-Glucose 1-phosphate <=> UDP-glucose. UTP + D-Glucose 1-phosphate <=> Diphosphate + UDP-glucose (R00289, EC 2.7.7.9). Catalysed by UTP--glucose-1-phosphate uridylyltransferase: galU (QQS39_10670), galU (QQS39_18500).
2) UDP-glucose <=> Amylose. Reaction R00292.
3) From the substrate of step 1: D-Glucose 1-phosphate <=> ADP-glucose. ATP + D-Glucose 1-phosphate <=> Diphosphate + ADP-glucose (R00948, EC 2.7.7.27). Catalysed by glucose-1-phosphate adenylyltransferase: glgC (QQS39_09335).
4) ADP-glucose <=> Amylose. ADP-glucose + Amylose <=> ADP + Amylose (R02421, EC 2.4.1.21). Catalysed by starch synthase: glgA (QQS39_09340).
5) Amylose <=> Starch (R02110, EC 2.4.1.18). Catalysed by 1,4-alpha-glucan branching enzyme: glgB (QQS39_09325).

Lipoic acid biosynthesis, plants and bacteria, octanoyl-ACP => dihydrolipoyl-E2/H (module M00881, complete in this genome):
1) Octanoyl-[acp] <=> [Lipoyl-carrier protein E2]-N6-octanoyl-L-lysine. Octanoyl-[acp] + Lipoyl-carrier protein E2 <=> [Lipoyl-carrier protein E2]-N6-octanoyl-L-lysine + Acyl-carrier protein (R12427, EC 2.3.1.181). Catalysed by lipoyl(octanoyl) transferase: lipB (QQS39_05155).
2) [Lipoyl-carrier protein E2]-N6-octanoyl-L-lysine <=> Enzyme N6-(dihydrolipoyl)lysine. [Lipoyl-carrier protein E2]-N6-octanoyl-L-lysine + [Fe-S] cluster scaffold protein carrying a [4Fe-4S]2+ cluster + 2 S-Adenosyl-L-methionine + 2 Reduced [2Fe-2S] ferredoxin + 8 H+ <=> Enzyme N6-(dihydrolipoyl)lysine + [Fe-S] cluster scaffold protein + 2 Hydrogen sulfide + 4 Fe2+ + 2 L-Methionine + 2 5'-Deoxyadenosine + 2 Oxidized [2Fe-2S] ferredoxin (R12423, EC 2.8.1.8). Catalysed by lipoyl synthase: lipA (QQS39_05150).
3) From the substrate of step 1: Octanoyl-[acp] <=> [Glycine cleavage system H]-N6-octanoyl-L-lysine. Octanoyl-[acp] + Glycine cleavage system H <=> [Glycine cleavage system H]-N6-octanoyl-L-lysine + Acyl-carrier protein (R12428, EC 2.3.1.181). Catalysed by lipoyl(octanoyl) transferase: lipB.
4) [Glycine cleavage system H]-N6-octanoyl-L-lysine <=> Dihydrolipoylprotein. [Glycine cleavage system H]-N6-octanoyl-L-lysine + [Fe-S] cluster scaffold protein carrying a [4Fe-4S]2+ cluster + 2 S-Adenosyl-L-methionine + 2 Reduced [2Fe-2S] ferredoxin + 8 H+ <=> Dihydrolipoylprotein + [Fe-S] cluster scaffold protein + 2 Hydrogen sulfide + 4 Fe2+ + 2 L-Methionine + 2 5'-Deoxyadenosine + 2 Oxidized [2Fe-2S] ferredoxin (R12424, EC 2.8.1.8). Catalysed by lipoyl synthase: lipA.

Serine biosynthesis, glycerate-3P => serine (module M00020, complete in this genome):
1) 3-Phospho-D-glycerate <=> 3-Phosphonooxypyruvate. 3-Phospho-D-glycerate + NAD+ <=> 3-Phosphonooxypyruvate + NADH + H+ (R01513, EC 1.1.1.95). Catalysed by D-3-phosphoglycerate dehydrogenase / 2-oxoglutarate reductase: serA (QQS39_13680).
2) 3-Phosphonooxypyruvate <=> O-Phospho-L-serine. O-Phospho-L-serine + 2-Oxoglutarate <=> 3-Phosphonooxypyruvate + L-Glutamate (R04173, EC 2.6.1.52). Catalysed by phosphoserine aminotransferase: serC.
3) O-Phospho-L-serine <=> L-Serine. O-Phospho-L-serine + H2O <=> L-Serine + Orthophosphate (R00582, EC 3.1.3.3). Catalysed by phosphoserine phosphatase: serB (QQS39_16020).

Tryptophan biosynthesis, chorismate => tryptophan (module M00023, complete in this genome):
1) Chorismate <=> Anthranilate. Chorismate + Ammonia <=> Anthranilate + Pyruvate + H2O (R00985, EC 4.1.3.27). Catalysed by anthranilate synthase component II: QQS39_08540. Alternatively: Chorismate + L-Glutamine <=> Anthranilate + Pyruvate + L-Glutamate (R00986, EC 4.1.3.27). Catalysed by anthranilate synthase component II: QQS39_08540.
2) Anthranilate <=> N-(5-Phospho-D-ribosyl)anthranilate. Reaction R01073.
3) N-(5-Phospho-D-ribosyl)anthranilate <=> 1-(2-Carboxyphenylamino)-1-deoxy-D-ribulose 5-phosphate. Reaction R03509.
4) 1-(2-Carboxyphenylamino)-1-deoxy-D-ribulose 5-phosphate <=> Indoleglycerol phosphate. Reaction R03508.
5) Indoleglycerol phosphate <=> L-Tryptophan. L-Serine + Indoleglycerol phosphate <=> L-Tryptophan + D-Glyceraldehyde 3-phosphate + H2O (R02722, EC 4.2.1.20). Catalysed by tryptophan synthase alpha chain: trpA (QQS39_08520); tryptophan synthase beta chain: trpB (QQS39_08525).

Adenine ribonucleotide biosynthesis, IMP => ADP,ATP (module M00049, complete in this genome):
1) IMP <=> N6-(1,2-Dicarboxyethyl)-AMP. Reaction R01135.
2) N6-(1,2-Dicarboxyethyl)-AMP <=> AMP. N6-(1,2-Dicarboxyethyl)-AMP <=> Fumarate + AMP (R01083, EC 4.3.2.2). Catalysed by adenylosuccinate lyase: purB.
3) AMP <=> ADP. ATP + AMP <=> 2 ADP (R00127, EC 2.7.4.3). Catalysed by adenylate kinase: adk (QQS39_14650).
4) ADP <=> ATP. ATP + NDP <=> ADP + Nucleoside triphosphate (R00331, EC 2.7.4.6). Catalysed by nucleoside-diphosphate kinase: ndk.

Assimilatory sulfate reduction, sulfate => H2S (module M00176, complete in this genome):
1) Sulfate <=> Adenylyl sulfate. ATP + Sulfate <=> Diphosphate + Adenylyl sulfate (R00529, EC 2.7.7.4). Catalysed by sulfate adenylyltransferase subunit 1: cysN (QQS39_14885); sulfate adenylyltransferase subunit 2: cysD (QQS39_14890).
2) Adenylyl sulfate <=> 3'-Phosphoadenylyl sulfate. ATP + Adenylyl sulfate <=> ADP + 3'-Phosphoadenylyl sulfate (R00509, EC 2.7.1.25). Catalysed by adenylylsulfate kinase: cysC (QQS39_14880).
3) 3'-Phosphoadenylyl sulfate <=> Sulfite. Reaction R02021.
4) Sulfite <=> Hydrogen sulfide. Hydrogen sulfide + 3 NADP+ + 3 H2O <=> Sulfite + 3 NADPH + 3 H+ (R00858, EC 1.8.1.2). Catalysed by sulfite reductase (NADPH) flavoprotein alpha-component: cysJ (QQS39_14910); sulfite reductase (NADPH) hemoprotein beta-component: cysI (QQS39_14905).

Galactose degradation, Leloir pathway, galactose => alpha-D-glucose-1P (module M00632, complete in this genome):
1) D-Galactose <=> alpha-D-Galactose (R10619, EC 5.1.3.3). Catalysed by aldose 1-epimerase: galM (QQS39_13445).
2) alpha-D-Galactose <=> alpha-D-Galactose 1-phosphate. ATP + alpha-D-Galactose <=> ADP + alpha-D-Galactose 1-phosphate (R01092, EC 2.7.1.6). Catalysed by galactokinase: galK (QQS39_13450).
3) alpha-D-Galactose 1-phosphate + UDP-glucose <=> UDP-alpha-D-galactose + D-Glucose 1-phosphate. Reaction R00955.
4) UDP-alpha-D-galactose <=> UDP-glucose. UDP-glucose <=> UDP-alpha-D-galactose (R00291, EC 5.1.3.2). Catalysed by UDP-glucose 4-epimerase: galE (QQS39_13460).

Und-P-alpha-L-Ara4N biosynthesis, UDP-Glc => UDP-L-Ara4FN => Und-P-alpha-L-Ara4N (module M00761, complete in this genome):
1) UDP-glucose <=> UDP-glucuronate. Reaction R00286.
2) UDP-glucuronate <=> UDP-L-Ara4O. Reaction R07658.
3) UDP-L-Ara4O <=> UDP-L-Ara4N. UDP-L-Ara4O + L-Glutamate <=> UDP-L-Ara4N + 2-Oxoglutarate (R07659, EC 2.6.1.87). Catalysed by UDP-4-amino-4-deoxy-L-arabinose-oxoglutarate aminotransferase: arnB (QQS39_07770).
4) UDP-L-Ara4N <=> UDP-L-Ara4FN. Reaction R07660.
5) UDP-L-Ara4FN <=> Undecaprenyl phosphate alpha-L-Ara4FN. UDP-L-Ara4FN + di-trans,poly-cis-Undecaprenyl phosphate <=> Undecaprenyl phosphate alpha-L-Ara4FN + UDP (R07661, EC 2.4.2.53). Catalysed by undecaprenyl-phosphate 4-deoxy-4-formamido-L-arabinose transferase: arnC (QQS39_07775).
6) Undecaprenyl phosphate alpha-L-Ara4FN <=> Undecaprenyl phosphate alpha-L-Ara4N. Undecaprenyl phosphate alpha-L-Ara4FN + H2O <=> Undecaprenyl phosphate alpha-L-Ara4N + Formate (R07662, EC 3.5.1.-). Catalysed by undecaprenyl phosphate-alpha-L-ara4FN deformylase: arnD (QQS39_07785).

Dissimilatory nitrate reduction, nitrate => ammonia (module M00530, complete in this genome):
1) Nitrate <=> Nitrite. Nitrite + Acceptor + H2O <=> Nitrate + Reduced acceptor (R00798, EC 1.7.99.-). Catalysed by nitrate reductase / nitrite oxidoreductase, beta subunit: narH (QQS39_02340); nitrate reductase gamma subunit: narI (QQS39_02350). Alternatively: Nitrate + Hydroquinone <=> Nitrite + Quinone + H2O (R09497, EC 1.7.5.1). Catalysed by nitrate reductase / nitrite oxidoreductase, beta subunit: narH; nitrate reductase gamma subunit: narI.
2) Nitrite <=> Ammonia. Ammonia + 3 NAD+ + 2 H2O <=> Nitrite + 3 NADH + 3 H+ (R00787, EC 1.7.1.15). Catalysed by nitrite reductase (NADH) large subunit: nirB (QQS39_10615); nitrite reductase (NADH) small subunit: nirD (QQS39_10610).

dTDP-D-Fuc4NAc biosynthesis, Glc-1P => dTDP-D-Fuc4NAc (module M01025, complete in this genome):
1) D-Glucose 1-phosphate <=> dTDP-glucose. dTTP + D-Glucose 1-phosphate <=> Diphosphate + dTDP-glucose (R02328, EC 2.7.7.24). Catalysed by glucose-1-phosphate thymidylyltransferase: rfbA (QQS39_01175).
2) dTDP-glucose <=> dTDP-4-oxo-6-deoxy-D-glucose. dTDP-glucose <=> dTDP-4-oxo-6-deoxy-D-glucose + H2O (R06513, EC 4.2.1.46). Catalysed by dTDP-glucose 4,6-dehydratase: rffG (QQS39_01170).
3) dTDP-4-oxo-6-deoxy-D-glucose <=> dTDP-4-amino-4,6-dideoxy-D-galactose. dTDP-4-amino-4,6-dideoxy-D-galactose + 2-Oxoglutarate <=> dTDP-4-oxo-6-deoxy-D-glucose + L-Glutamate (R04438, EC 2.6.1.59). Catalysed by dTDP-4-amino-4,6-dideoxygalactose transaminase: rffA (QQS39_01185).
4) dTDP-4-amino-4,6-dideoxy-D-galactose <=> dTDP-4-acetamido-4,6-dideoxy-alpha-D-galactose. Reaction R10142.

Phenylalanine biosynthesis, chorismate => phenylpyruvate => phenylalanine (module M00024, complete in this genome):
1) Chorismate <=> Prephenate (R01715, EC 5.4.99.5). Catalysed by chorismate mutase / prephenate dehydratase: pheA (QQS39_04970); chorismate mutase / prephenate dehydrogenase: tyrA (QQS39_04955).
2) Prephenate <=> Phenylpyruvate. Prephenate <=> Phenylpyruvate + H2O + CO2 (R01373, EC 4.2.1.51). Catalysed by chorismate mutase / prephenate dehydratase: pheA.
3) Phenylpyruvate <=> L-Phenylalanine. Reaction R00694.

C10-C20 isoprenoid biosynthesis, bacteria (module M00364, complete in this genome):
1) Dimethylallyl diphosphate + Isopentenyl diphosphate <=> Geranyl diphosphate. Dimethylallyl diphosphate + Isopentenyl diphosphate <=> Diphosphate + Geranyl diphosphate (R01658, EC 2.5.1.1). Catalysed by farnesyl diphosphate synthase: ispA (QQS39_03640).
2) Geranyl diphosphate + Isopentenyl diphosphate <=> trans,trans-Farnesyl diphosphate. Geranyl diphosphate + Isopentenyl diphosphate <=> Diphosphate + trans,trans-Farnesyl diphosphate (R02003, EC 2.5.1.10). Catalysed by farnesyl diphosphate synthase: ispA.
3) trans,trans-Farnesyl diphosphate + Isopentenyl diphosphate <=> Geranylgeranyl diphosphate. Reaction R02061.

Glutathione biosynthesis, glutamate => glutathione (module M00118, complete in this genome):
1) L-Glutamate <=> gamma-L-Glutamyl-L-cysteine. ATP + L-Glutamate + L-Cysteine <=> ADP + Orthophosphate + gamma-L-Glutamyl-L-cysteine (R00894, EC 6.3.2.2). Catalysed by glutamate---cysteine ligase: gshA (QQS39_04900).
2) gamma-L-Glutamyl-L-cysteine <=> Glutathione. ATP + gamma-L-Glutamyl-L-cysteine + Glycine <=> ADP + Orthophosphate + Glutathione (R00497, EC 6.3.2.3). Catalysed by glutathione synthase: gshB (QQS39_04695).

Proline biosynthesis, glutamate => proline (module M00015, complete in this genome):
1) L-Glutamate <=> L-Glutamyl 5-phosphate. ATP + L-Glutamate <=> ADP + L-Glutamyl 5-phosphate (R00239, EC 2.7.2.11). Catalysed by glutamate 5-kinase: proB (QQS39_04830).
2) L-Glutamyl 5-phosphate <=> L-Glutamate 5-semialdehyde. Reaction R03313.
3) L-Glutamate 5-semialdehyde <=> (S)-1-Pyrroline-5-carboxylate. L-Glutamate 5-semialdehyde <=> (S)-1-Pyrroline-5-carboxylate + H2O (R03314). Non-enzymatic.
4) (S)-1-Pyrroline-5-carboxylate <=> L-Proline. L-Proline + NADP+ <=> (S)-1-Pyrroline-5-carboxylate + NADPH + H+ (R01251, EC 1.5.1.2). Catalysed by pyrroline-5-carboxylate reductase: proC (QQS39_04670).

Phosphate acetyltransferase-acetate kinase pathway, acetyl-CoA => acetate (module M00579, complete in this genome):
1) Acetyl-CoA <=> Acetyl phosphate. Acetyl-CoA + Orthophosphate <=> CoA + Acetyl phosphate (R00230, EC 2.3.1.8). Catalysed by phosphate acetyltransferase: pta (QQS39_12540).
2) Acetyl phosphate <=> Acetate. ATP + Acetate <=> ADP + Acetyl phosphate (R00315, EC 2.7.2.1). Catalysed by acetate kinase: ackA (QQS39_12535).

Phosphatidylethanolamine (PE) biosynthesis, PA => PS => PE (module M00093, complete in this genome):
1) Phosphatidate <=> CDP-diacylglycerol. Reaction R01799.
2) CDP-diacylglycerol <=> Phosphatidylserine. CDP-diacylglycerol + L-Serine <=> CMP + Phosphatidylserine (R01800, EC 2.7.8.8). Catalysed by CDP-diacylglycerol---serine O-phosphatidyltransferase: pssA (QQS39_05030).
3) Phosphatidylserine <=> Phosphatidylethanolamine. Phosphatidylserine <=> Phosphatidylethanolamine + CO2 (R02055, EC 4.1.1.65). Catalysed by phosphatidylserine decarboxylase: asd (QQS39_01360).

Proline degradation, proline => glutamate (module M00970, complete in this genome):
1) L-Proline <=> (S)-1-Pyrroline-5-carboxylate. L-Proline + Quinone <=> (S)-1-Pyrroline-5-carboxylate + Hydroquinone (R01253, EC 1.5.5.2). Catalysed by RHH-type transcriptional regulator, proline utilization regulon repressor / proline dehydrogenase / delta 1-pyrroline-5-carboxylate dehydrogenase: putA (QQS39_11400).
2) (S)-1-Pyrroline-5-carboxylate <=> L-Glutamate 5-semialdehyde. L-Glutamate 5-semialdehyde <=> (S)-1-Pyrroline-5-carboxylate + H2O (R03314). Non-enzymatic.
3) L-Glutamate 5-semialdehyde <=> L-Glutamate. L-Glutamate 5-semialdehyde + NADP+ + H2O <=> L-Glutamate + NADPH + H+ (R13148, EC 1.2.1.88). Catalysed by RHH-type transcriptional regulator, proline utilization regulon repressor / proline dehydrogenase / delta 1-pyrroline-5-carboxylate dehydrogenase: putA.

Reductive citrate cycle (Arnon-Buchanan cycle) (module M00173, partly present):
1) Acetyl-CoA <=> Pyruvate. Reaction R01196 (nifJ), as in the alternative to steps 1-3 of module M00307. Alternatively: Reaction R10866 (nifJ), as in the alternative to steps 1-3 of module M00307.
2) Pyruvate <=> Phosphoenolpyruvate. ATP + Pyruvate + H2O <=> AMP + Phosphoenolpyruvate + Orthophosphate (R00199, EC 2.7.9.2). Catalysed by pyruvate, water dikinase: ppsA (QQS39_07865).
3) Phosphoenolpyruvate <=> Oxaloacetate. Orthophosphate + Oxaloacetate <=> H2O + Phosphoenolpyruvate + CO2 (R00345, EC 4.1.1.31). Catalysed by phosphoenolpyruvate carboxylase: ppc (QQS39_00630).
4) Oxaloacetate <=> (S)-Malate. Reaction R00342 (mdh), as in step 7 of module M00011.
5) (S)-Malate <=> Fumarate. Reaction R01082 (fumC), as in step 6 of module M00011.
6) Fumarate <=> Succinate. Reaction R02164 (sdhA, sdhC, sdhD, frdA, QQS39_02440, frdC, frdD), as in step 5 of module M00011.
7) Succinate <=> Succinyl-CoA. Reaction R00405 (sucD, sucC), as in step 4 of module M00011.
8) Succinyl-CoA <=> 2-Oxoglutarate. Reaction R01197.
9) 2-Oxoglutarate <=> Isocitrate. Reaction R00267 (icd), as in step 3 of module M00010.
10) Isocitrate <=> cis-Aconitate. Reaction R01900 (acnB, acnA), as in step 2 of module M00010.
11) cis-Aconitate <=> Citrate. Reaction R01325 (acnB, acnA), as in step 2 of module M00010.
12) Citrate <=> (3S)-Citryl-CoA. Reaction R01322.
13) (3S)-Citryl-CoA <=> Oxaloacetate + Acetyl-CoA. Reaction R00354.

Glycolysis (Embden-Meyerhof pathway), glucose => pyruvate (module M00001, partly present):
1) alpha-D-Glucose <=> alpha-D-Glucose 6-phosphate. Reaction R01786 or R02189 or R09085.
2) alpha-D-Glucose 6-phosphate <=> D-Fructose 6-phosphate. Reaction R13199 (pgi), as in step 9 of module M00004.
3) D-Fructose 6-phosphate <=> D-Fructose 1,6-bisphosphate. ATP + D-Fructose 6-phosphate <=> ADP + D-Fructose 1,6-bisphosphate (R00756, EC 2.7.1.11). Catalysed by 6-phosphofructokinase 1: pfkA (QQS39_00520).
4) D-Fructose 1,6-bisphosphate <=> Glycerone phosphate + D-Glyceraldehyde 3-phosphate. Reaction R01068 (fbaA, fbaB), as in step 7 of module M00003.
5) Glycerone phosphate <=> D-Glyceraldehyde 3-phosphate. Reaction R01015 (tpiA), as in step 6 of module M00003.
6) D-Glyceraldehyde 3-phosphate <=> 3-Phospho-D-glyceroyl phosphate. Reaction R01061 (gapA), as in step 5 of module M00003.
7) 3-Phospho-D-glyceroyl phosphate <=> 3-Phospho-D-glycerate. Reaction R01512 (pgk), as in step 4 of module M00003.
8) 3-Phospho-D-glycerate <=> 2-Phospho-D-glycerate. Reaction R01518 (gpmA, gpmB), as in step 3 of module M00003.
9) 2-Phospho-D-glycerate <=> Phosphoenolpyruvate. Reaction R00658 (eno), as in step 2 of module M00003.
10) Phosphoenolpyruvate <=> Pyruvate. ATP + Pyruvate <=> ADP + Phosphoenolpyruvate (R00200, EC 2.7.1.40). Catalysed by pyruvate kinase: pykF (QQS39_07940), pyk (QQS39_10045), pyk (QQS39_15845).

Methylcitrate cycle (module M00982, partly present):
1) Oxaloacetate + Propanoyl-CoA <=> 2-Methylcitrate. Reaction R00931.
2) 2-Methylcitrate <=> 2-Methyl-trans-aconitate. Reaction R11263.
3) 2-Methyl-trans-aconitate <=> (Z)-But-2-ene-1,2,3-tricarboxylate. Reaction R11264.
4) (Z)-But-2-ene-1,2,3-tricarboxylate <=> (2S,3R)-3-Hydroxybutane-1,2,3-tricarboxylate. (2S,3R)-3-Hydroxybutane-1,2,3-tricarboxylate <=> (Z)-But-2-ene-1,2,3-tricarboxylate + H2O (R04425, EC 4.2.1.99). Catalysed by aconitate hydratase 2 / 2-methylisocitrate dehydratase: acnB; aconitate hydratase A / 2-methylisocitrate dehydratase: acnA.
5) (2S,3R)-3-Hydroxybutane-1,2,3-tricarboxylate <=> Succinate. (2S,3R)-3-Hydroxybutane-1,2,3-tricarboxylate <=> Pyruvate + Succinate (R00409, EC 4.1.3.30). Catalysed by isocitrate/methylisocitrate lyase: aceA.
6) Succinate <=> Fumarate. Reaction R02164 (sdhA, sdhC, sdhD, frdA, QQS39_02440, frdC, frdD), as in step 5 of module M00011.
7) Fumarate <=> (S)-Malate. Reaction R01082 (fumC), as in step 6 of module M00011.
8) (S)-Malate <=> Oxaloacetate. Reaction R00342 (mdh), as in step 7 of module M00011. Alternatively: Reaction R00361 (mqo), as in step 7 of module M00011.

Adenine ribonucleotide degradation, AMP => Urate (module M00958, partly present):
1) AMP <=> IMP. Reaction R00181.
2) IMP <=> Inosine. IMP + H2O <=> Inosine + Orthophosphate (R01126, EC 3.1.3.5). Catalysed by 5'/3'-nucleotidase: surE (QQS39_14855); 5'-nucleotidase / UDP-sugar diphosphatase: ushA (QQS39_14620).
3) From the substrate of step 1: AMP <=> Adenosine. AMP + H2O <=> Adenosine + Orthophosphate (R00183, EC 3.1.3.5). Catalysed by 5'/3'-nucleotidase: surE; 5'-nucleotidase / UDP-sugar diphosphatase: ushA.
4) Adenosine <=> Inosine. Adenosine + H2O <=> Inosine + Ammonia (R01560, EC 3.5.4.4). Catalysed by adenosine deaminase: add (QQS39_08720), add (QQS39_08910); purine-nucleoside/S-methyl-5'-thioadenosine phosphorylase / adenosine deaminase: yfiH (QQS39_04990).
5) Inosine <=> Hypoxanthine. Inosine + Orthophosphate <=> Hypoxanthine + alpha-D-Ribose 1-phosphate (R01863, EC 2.4.2.1). Catalysed by purine-nucleoside phosphorylase: deoD (QQS39_15890); purine-nucleoside/S-methyl-5'-thioadenosine phosphorylase / adenosine deaminase: yfiH.
6) Hypoxanthine <=> Xanthine. Reaction R01768 or R01769.
7) Xanthine <=> Urate. Reaction R02103 or R02107.

Ornithine-ammonia cycle (module M00978, partly present):
1) Ammonia <=> L-Glutamine. ATP + L-Glutamate + Ammonia <=> ADP + Orthophosphate + L-Glutamine (R00253, EC 6.3.1.2). Catalysed by glutamine synthetase: glnA (QQS39_17540).
2) L-Glutamine <=> Carbamoyl phosphate. Reaction R00575 (carB, carA), as in step 1 of module M00051.
3) Carbamoyl phosphate <=> L-Citrulline. Carbamoyl phosphate + L-Ornithine <=> Orthophosphate + L-Citrulline (R01398, EC 2.1.3.3). Catalysed by ornithine carbamoyltransferase: argF (QQS39_01860), argF (QQS39_02065).
4) L-Citrulline <=> N-(L-Arginino)succinate. Reaction R01954.
5) N-(L-Arginino)succinate <=> L-Arginine. N-(L-Arginino)succinate <=> Fumarate + L-Arginine (R01086, EC 4.3.2.1). Catalysed by argininosuccinate lyase: argH (QQS39_00690).
6) L-Arginine <=> CO2 + Ammonia. Reaction R13308.

C1-unit interconversion, prokaryotes (module M00140, partly present):
1) Tetrahydrofolate <=> 5,10-Methylenetetrahydrofolate. 5,10-Methylenetetrahydrofolate + Glycine + H2O <=> Tetrahydrofolate + L-Serine (R00945, EC 2.1.2.1). Catalysed by glycine hydroxymethyltransferase: glyA (QQS39_13075).
2) 5,10-Methylenetetrahydrofolate <=> 5,10-Methenyltetrahydrofolate. 5,10-Methylenetetrahydrofolate + NADP+ <=> 5,10-Methenyltetrahydrofolate + NADPH (R01220, EC 1.5.1.5). Catalysed by methylenetetrahydrofolate dehydrogenase (NADP+) / methenyltetrahydrofolate cyclohydrolase: folD (QQS39_14500).
3) 5,10-Methenyltetrahydrofolate <=> 10-Formyltetrahydrofolate. 5,10-Methenyltetrahydrofolate + H2O <=> 10-Formyltetrahydrofolate + H+ (R01655, EC 3.5.4.9). Catalysed by methylenetetrahydrofolate dehydrogenase (NADP+) / methenyltetrahydrofolate cyclohydrolase: folD.
4) 10-Formyltetrahydrofolate <=> Tetrahydrofolate. Reaction R00943.

Isoleucine biosynthesis, pyruvate => 2-oxobutanoate (module M00535, partly present):
1) Pyruvate <=> (R)-2-Methylmalate. Reaction R07399.
2) (R)-2-Methylmalate <=> 2-Methylmaleate. (R)-2-Methylmalate <=> 2-Methylmaleate + H2O (R03896, EC 4.2.1.35). Catalysed by 3-isopropylmalate/(R)-2-methylmalate dehydratase large subunit: leuC; 3-isopropylmalate/(R)-2-methylmalate dehydratase small subunit: leuD.
3) 2-Methylmaleate <=> D-erythro-3-Methylmalate. 2-Methylmaleate + H2O <=> D-erythro-3-Methylmalate (R03898, EC 4.2.1.35). Catalysed by 3-isopropylmalate/(R)-2-methylmalate dehydratase large subunit: leuC; 3-isopropylmalate/(R)-2-methylmalate dehydratase small subunit: leuD.
4) D-erythro-3-Methylmalate <=> 2-Oxobutanoate. 2-Oxobutanoate + CO2 + NADH + H+ <=> D-erythro-3-Methylmalate + NAD+ (R00994, EC 1.1.1.85). Catalysed by 3-isopropylmalate dehydrogenase: leuB.

Cysteine biosynthesis, methionine => cysteine (module M00609, partly present):
1) L-Methionine <=> S-Adenosyl-L-methionine. Orthophosphate + Diphosphate + S-Adenosyl-L-methionine <=> ATP + L-Methionine + H2O (R00177, EC 2.5.1.6). Catalysed by S-adenosylmethionine synthetase: metK (QQS39_13955).
2) S-Adenosyl-L-methionine <=> S-Adenosyl-L-homocysteine. Reaction R10404.
3) S-Adenosyl-L-homocysteine <=> S-Ribosyl-L-homocysteine. S-Adenosyl-L-homocysteine + H2O <=> S-Ribosyl-L-homocysteine + Adenine (R00194, EC 3.2.2.9). Catalysed by adenosylhomocysteine nucleosidase: mtnN (QQS39_04250).
4) S-Ribosyl-L-homocysteine <=> L-Homocysteine. S-Ribosyl-L-homocysteine <=> (S)-4,5-Dihydroxypentane-2,3-dione + L-Homocysteine (R01291, EC 4.4.1.21). Catalysed by S-ribosylhomocysteine lyase: luxS (QQS39_04905).
5) L-Homocysteine <=> L-Cystathionine. Reaction R10305.
6) L-Cystathionine <=> L-Cysteine. Reaction R01001.

Thiamine salvage pathway, HMP/HET => TMP (module M00899, partly present):
1) 5-(2-Hydroxyethyl)-4-methylthiazole <=> 4-Methyl-5-(2-phosphooxyethyl)thiazole. Reaction R04448.
2) New starting compound: 4-Amino-5-hydroxymethyl-2-methylpyrimidine <=> 4-Amino-2-methyl-5-(phosphooxymethyl)pyrimidine. ATP + 4-Amino-5-hydroxymethyl-2-methylpyrimidine <=> ADP + 4-Amino-2-methyl-5-(phosphooxymethyl)pyrimidine (R03471, EC 2.7.1.49). Catalysed by hydroxymethylpyrimidine/phosphomethylpyrimidine kinase: thiD.
3) 4-Amino-2-methyl-5-(phosphooxymethyl)pyrimidine <=> 4-Amino-5-hydroxymethyl-2-methylpyrimidine diphosphate. Reaction R04509 (thiD), as in step 7 of module M00127.
4) 4-Amino-5-hydroxymethyl-2-methylpyrimidine diphosphate + 4-Methyl-5-(2-phosphooxyethyl)thiazole <=> Thiamin monophosphate. 4-Amino-5-hydroxymethyl-2-methylpyrimidine diphosphate + 4-Methyl-5-(2-phosphooxyethyl)thiazole <=> Diphosphate + Thiamin monophosphate (R03223, EC 2.5.1.3). Catalysed by thiamine-phosphate pyrophosphorylase: thiE.

Polyamine biosynthesis, arginine => agmatine => putrescine => spermidine (module M00133, partly present):
1) L-Arginine <=> Agmatine. L-Arginine <=> Agmatine + CO2 (R00566, EC 4.1.1.19). Catalysed by arginine decarboxylase: speA (QQS39_13950).
2) Agmatine <=> Putrescine. Agmatine + H2O <=> Putrescine + Urea (R01157, EC 3.5.3.11). Catalysed by agmatinase: speB (QQS39_13945).
3) New starting compound: S-Adenosyl-L-methionine <=> S-Adenosylmethioninamine. Reaction R00178.
4) S-Adenosylmethioninamine + Putrescine <=> Spermidine. Reaction R01920.

Glycogen degradation, glycogen => glucose-6P (module M00855, partly present):
1) Starch <=> D-Glucose 1-phosphate. Starch + Orthophosphate <=> Amylose + D-Glucose 1-phosphate (R02111, EC 2.4.1.1). Catalysed by glycogen phosphorylase: glgP (QQS39_09345); glycogen debranching enzyme: glgX (QQS39_09330).
2) D-Glucose 1-phosphate <=> D-Glucose 6-phosphate (R08639, EC 5.4.2.2). Catalysed by phosphoglucomutase: pgm (QQS39_05410).

Guanine ribonucleotide degradation, GMP => Urate (module M00959, partly present):
1) GMP <=> Guanosine. GMP + H2O <=> Guanosine + Orthophosphate (R01227, EC 3.1.3.5). Catalysed by 5'/3'-nucleotidase: surE; 5'-nucleotidase / UDP-sugar diphosphatase: ushA.
2) Guanosine <=> Guanine. Guanosine + Orthophosphate <=> Guanine + alpha-D-Ribose 1-phosphate (R02147, EC 2.4.2.1). Catalysed by purine-nucleoside phosphorylase: deoD; purine-nucleoside/S-methyl-5'-thioadenosine phosphorylase / adenosine deaminase: yfiH.
3) Guanine <=> Xanthine. Reaction R01676.
4) Xanthine <=> Urate. Reaction R02103 or R02107.

GDP-DDmanHep biosynthesis, sedoheptulose-7P => GDP-DDmanHep (module M01028, partly present):
1) Sedoheptulose 7-phosphate <=> D-glycero-alpha-D-manno-Heptose 7-phosphate (R09769, EC 5.3.1.28). Catalysed by D-sedoheptulose 7-phosphate isomerase: lpcA.
2) D-glycero-alpha-D-manno-Heptose 7-phosphate <=> D-glycero-alpha-D-manno-Heptose 1,7-bisphosphate. Reaction R09770.
3) D-glycero-alpha-D-manno-Heptose 1,7-bisphosphate <=> D-glycero-alpha-D-manno-Heptose 1-phosphate. D-glycero-alpha-D-manno-Heptose 1,7-bisphosphate + H2O <=> D-glycero-alpha-D-manno-Heptose 1-phosphate + Orthophosphate (R09771, EC 3.1.3.83). Catalysed by D-glycero-D-manno-heptose 1,7-bisphosphate phosphatase: gmhB.
4) D-glycero-alpha-D-manno-Heptose 1-phosphate <=> GDP-D-glycero-alpha-D-manno-heptose. Reaction R09772.

Further reactions:
* Acetyl-CoA <=> Malonyl-CoA. ATP + Acetyl-CoA + HCO3- <=> ADP + Orthophosphate + Malonyl-CoA (R00742, EC 6.4.1.2). Catalysed by acetyl-CoA carboxylase, biotin carboxylase subunit: accC (QQS39_02670); acetyl-CoA carboxylase carboxyl transferase subunit beta: accD (QQS39_12615); acetyl-CoA carboxylase biotin carboxyl carrier protein: accB (QQS39_02675); acetyl-CoA/propionyl-CoA/long-chain acyl-CoA carboxylase, biotin carboxylase, biotin carboxyl carrier protein: QQS39_02295.
* 3-Oxopropanoate <=> 3-Hydroxypropanoate. 3-Hydroxypropanoate + NADP+ <=> 3-Oxopropanoate + NADPH + H+ (R09289, EC 1.1.1.-). Catalysed by 3-hydroxy acid dehydrogenase / malonic semialdehyde reductase: ydfG (QQS39_08785).
* 3-Hydroxypropionyl-CoA <=> Propenoyl-CoA. 3-Hydroxypropionyl-CoA <=> Propenoyl-CoA + H2O (R03045, EC 4.2.1.17). Catalysed by 3-hydroxyacyl-CoA dehydrogenase / enoyl-CoA hydratase / 3-hydroxybutyryl-CoA epimerase: fadJ; 3-hydroxyacyl-CoA dehydrogenase / enoyl-CoA hydratase / 3-hydroxybutyryl-CoA epimerase / enoyl-CoA isomerase: fadB.
* Propanoyl-CoA <=> (S)-Methylmalonyl-CoA. ATP + Propanoyl-CoA + HCO3- <=> ADP + Orthophosphate + (S)-Methylmalonyl-CoA (R01859, EC 6.4.1.3). Catalysed by acetyl-CoA/propionyl-CoA/long-chain acyl-CoA carboxylase, biotin carboxylase, biotin carboxyl carrier protein: QQS39_02295.
* Acetaldehyde <=> Acetyl-CoA. Acetaldehyde + CoA + NAD+ <=> Acetyl-CoA + NADH + H+ (R00228, EC 1.2.1.10). Catalysed by acetaldehyde dehydrogenase / alcohol dehydrogenase: adhE (QQS39_10650).
* 3-Oxo-OPC8-CoA <=> OPC6-CoA. OPC6-CoA + Acetyl-CoA <=> CoA + 3-Oxo-OPC8-CoA (R07891, EC 2.3.1.16). Catalysed by acetyl-CoA acyltransferase: fadA, fadI.
* 3-Oxo-OPC6-CoA <=> OPC4-CoA. OPC4-CoA + Acetyl-CoA <=> CoA + 3-Oxo-OPC6-CoA (R07895, EC 2.3.1.16). Catalysed by acetyl-CoA acyltransferase: fadA, fadI.
* 3-Oxo-OPC4-CoA <=> (+)-7-Isojasmonic acid CoA. (+)-7-Isojasmonic acid CoA + Acetyl-CoA <=> CoA + 3-Oxo-OPC4-CoA (R07899, EC 2.3.1.16). Catalysed by acetyl-CoA acyltransferase: fadA, fadI.
